KBase model GCF_001307195.1: Fatty acid biosynthesis
Organism: Acinetobacter equi
28 reactions and 22 genes.
The model file names no subsystems; reactions are grouped by the subsystem or pathway that their identifiers have in BiGG, VMH, KEGG or MetaCyc, so a group may be only a fragment of its pathway.

- ATP + H2CO3 + Holo-[carboxylase] <-> ADP + Phosphate + H+ + Carboxybiotin-carboxyl-carrier protein in the cytosol. biotin-carboxyl-carrier-protein:carbon-dioxide ligase (ADP-forming) (EC 6.3.4.14), encoded by AOY20_RS10425 and AOY20_RS13255 and AOY20_RS10420 and AOY20_RS00680. KEGG R04385.
- NADH + 2 H+ + (2E)-Dodecenoyl-[acp] -> NAD + Dodecanoyl-ACP in the cytosol. Dodecanoyl-[acyl-carrier protein]:malonyl-CoA C-acyltransferase(decarboxylating, oxoacyl- and enoyl-reducing) (EC 1.3.1.9, 2.3.1.86), encoded by AOY20_RS01610. KEGG R04724.
- Dodecanoyl-ACP + Malonyl-acyl-carrierprotein- -> CO2 + 3-oxotetradecanoyl-acp + ACP in the cytosol. dodecanoyl-[acyl-carrier-protein]:malonyl-[acyl-carrier-protein] C-acyltransferase (decarboxylating) (EC 2.3.1.179, 2.3.1.180, 2.3.1.41), encoded by (AOY20_RS09670 and AOY20_RS10730) or AOY20_RS06915. KEGG R04726.
- NADP + HMA <-> NADPH + 3-oxotetradecanoyl-acp in the cytosol. (3R)-3-Hydroxytetradecanoyl-[acyl-carrier-protein]:NADP+ oxidoreductase (EC 1.1.1.100, 2.3.1.85, 2.3.1.86), encoded by AOY20_RS00885 and AOY20_RS07665 and AOY20_RS08245 and AOY20_RS09650 and AOY20_RS10470 and AOY20_RS11395 and AOY20_RS05150. KEGG R04566.
- CoA + H+ + hexadecanoyl-acp <-> Palmitoyl-CoA + ACP in the cytosol. [Acyl-carrier-protein] acetyltransferase, encoded by AOY20_RS09675 and AOY20_RS07660 and AOY20_RS09710.
- H+ + Malonyl-CoA + ACP <-> CoA + Malonyl-acyl-carrierprotein- in the cytosol. Malonyl-CoA:[acyl-carrier-protein] S-malonyltransferase (EC 2.3.1.39, 2.3.1.85, 2.3.1.86), encoded by AOY20_RS09675 and AOY20_RS07660 and AOY20_RS09710. KEGG R01626.
- Butyryl-ACP + Malonyl-acyl-carrierprotein- -> CO2 + 3-Oxohexanoyl-[acp] + ACP in the cytosol. butyryl-[acyl-carrier protein]:malonyl-[acyl-carrier-protein] C-acyltransferase (decarboxylating) (EC 2.3.1.179, 2.3.1.180, 2.3.1.41), encoded by (AOY20_RS09670 and AOY20_RS10730) or AOY20_RS06915. KEGG R04952.
- NADP + D-3-Hydroxyhexanoyl-[acp] <-> NADPH + 3-Oxohexanoyl-[acp] in the cytosol. (3R)-3-Hydroxyhexanoyl-[acyl-carrier-protein]:NADP+ oxidoreductase (EC 1.1.1.100, 2.3.1.85, 2.3.1.86), encoded by AOY20_RS00885 and AOY20_RS07665 and AOY20_RS08245 and AOY20_RS09650 and AOY20_RS10470 and AOY20_RS11395 and AOY20_RS05150. KEGG R04953.
- Acetyl-CoA + ACP <-> CoA + Acetyl-ACP in the cytosol. acetyl-CoA:[acyl-carrier-protein] S-acetyltransferase (EC 2.3.1.179, 2.3.1.180, 2.3.1.38), encoded by AOY20_RS09670 and AOY20_RS10730. KEGG R01624.
- Malonyl-acyl-carrierprotein- + Acetyl-ACP -> CO2 + Acetoacetyl-ACP + ACP in the cytosol. Acyl-[acyl-carrier-protein]:malonyl-[acyl-carrier-protein] C-acyltransferase (decarboxylating) (EC 2.3.1.179, 2.3.1.180, 2.3.1.41), encoded by (AOY20_RS09670 and AOY20_RS10730) or AOY20_RS06915. KEGG R04355.
- NADP + (R)-3-Hydroxybutanoyl-[acyl-carrier protein] <-> NADPH + Acetoacetyl-ACP in the cytosol. (3R)-3-Hydroxybutanoyl-[acyl-carrier protein]:NADP+ oxidoreductase (EC 1.1.1.100, 2.3.1.85, 2.3.1.86), encoded by AOY20_RS00885 and AOY20_RS07665 and AOY20_RS08245 and AOY20_RS09650 and AOY20_RS10470 and AOY20_RS11395 and AOY20_RS05150. KEGG R04533.
- H+ + Hexanoyl-ACP + Malonyl-acyl-carrierprotein- -> CO2 + 3-oxooctanoyl-acp + ACP in the cytosol. hexanoyl-[acyl-carrier protein]:malonyl-[acyl-carrier-protein] C-acyltransferase (decarboxylating) (EC 2.3.1.179, 2.3.1.180, 2.3.1.41), encoded by (AOY20_RS09670 and AOY20_RS10730) or AOY20_RS06915. KEGG R04957.
- NADP + (R)-3-Hydroxyoctanoyl-[acyl-carrier protein] <-> NADPH + H+ + 3-oxooctanoyl-acp in the cytosol. (3R)-3-Hydroxyoctanoyl-[acyl-carrier-protein]:NADP+ oxidoreductase (EC 1.1.1.100, 2.3.1.85, 2.3.1.86), encoded by AOY20_RS00885 and AOY20_RS08245 and AOY20_RS07665 and AOY20_RS09650 and AOY20_RS10470 and AOY20_RS11395 and AOY20_RS05150. KEGG R04536.
- Decanoyl-ACP + Malonyl-acyl-carrierprotein- -> CO2 + 3-oxododecanoyl-acp + ACP in the cytosol. Decanoyl-[acyl-carrier protein]:malonyl-[acyl-carrier-protein] C-acyltransferase (decarboxylating) (EC 2.3.1.179, 2.3.1.180, 2.3.1.41), encoded by (AOY20_RS09670 and AOY20_RS10730) or AOY20_RS06915. KEGG R04963.
- NADP + D-3-Hydroxydodecanoyl-[acp] <-> NADPH + 3-oxododecanoyl-acp in the cytosol. (3R)-3-Hydroxydodecanoyl-[acyl-carrier-protein]:NADP+ oxidoreductase (EC 1.1.1.100, 2.3.1.85, 2.3.1.86), encoded by AOY20_RS00885 and AOY20_RS07665 and AOY20_RS08245 and AOY20_RS09650 and AOY20_RS10470 and AOY20_RS11395 and AOY20_RS05150. KEGG R04964.
- Myristoyl-ACP + Malonyl-acyl-carrierprotein- -> CO2 + 3-oxohexadecanoyl-acp + ACP in the cytosol. Tetradecanoyl-[acyl-carrier protein]:malonyl-[acyl-carrier-protein] C-acyltransferase (decarboxylating) (EC 2.3.1.179, 2.3.1.180, 2.3.1.41), encoded by (AOY20_RS09670 and AOY20_RS10730) or AOY20_RS06915. KEGG R04968.
- NADP + R-3-hydroxypalmitoyl-acyl-carrierprotein- <-> NADPH + 3-oxohexadecanoyl-acp in the cytosol. (3R)-3-Hydroxypalmitoyl-[acyl-carrier-protein]:NADP+ oxidoreductase (EC 1.1.1.100, 2.3.1.85, 2.3.1.86), encoded by AOY20_RS00885 and AOY20_RS07665 and AOY20_RS08245 and AOY20_RS09650 and AOY20_RS10470 and AOY20_RS11395 and AOY20_RS05150. KEGG R04543.
- Octanoyl-ACP + Malonyl-acyl-carrierprotein- -> CO2 + 3-oxodecanoyl-acp + ACP in the cytosol. Octanoyl-[acyl-carrier protein]:malonyl-[acyl-carrier-protein] C-acyltransferase (decarboxylating) (EC 2.3.1.179, 2.3.1.180, 2.3.1.41), encoded by (AOY20_RS09670 and AOY20_RS10730) or AOY20_RS06915. KEGG R04960.
- NADP + (R)-3-Hydroxydecanoyl-[acyl-carrier protein] <-> NADPH + H+ + 3-oxodecanoyl-acp in the cytosol. (3R)-3-Hydroxydecanoyl-[acyl-carrier-protein]:NADP+ oxidoreductase (EC 1.1.1.100, 2.3.1.85, 2.3.1.86), encoded by AOY20_RS00885 and AOY20_RS07665 and AOY20_RS08245 and AOY20_RS09650 and AOY20_RS10470 and AOY20_RS11395 and AOY20_RS05150. KEGG R04534.
- NADH + 2 H+ + (2E)-Decenoyl-[acp] -> NAD + Decanoyl-ACP in the cytosol. Decanoyl-[acyl-carrier protein]:malonyl-CoA C-acyltransferase(decarboxylating, oxoacyl- and enoyl-reducing) (EC 1.3.1.9, 2.3.1.86), encoded by AOY20_RS01610. KEGG R04961.
- NADH + 2 H+ + But-2-enoyl-[acyl-carrier protein] -> NAD + Butyryl-ACP in the cytosol. Butyryl-[acyl-carrier protein]:malonyl-CoA C-acyltransferase(decarboxylating, oxoacyl- and enoyl-reducing) (EC 1.3.1.9, 2.3.1.86), encoded by AOY20_RS01610. KEGG R04429.
- NADH + H+ + (2E)-Octadecenoyl-[acp] <-> NAD + Stearoyl-[acyl-carrier protein] in the cytosol. rxn07579 (EC 1.3.1.-, 1.3.1.9), encoded by AOY20_RS01610. KEGG R07765.
- ATP + CoA + hexadecenoate -> PPi + AMP + Hexadecenoyl-CoA in the cytosol. fatty-acid--CoA ligase (hexadecenoate), peroxisomal, encoded by AOY20_RS11410 and AOY20_RS03110 and AOY20_RS12340 and AOY20_RS02005.
- NADH + H+ + (2E)-Octenoyl-[acp] -> NAD + Octanoyl-ACP in the cytosol. Octanoyl-[acyl-carrier protein]:malonyl-CoA C-acyltransferase(decarboxylating, oxoacyl- and enoyl-reducing) (EC 1.3.1.9, 2.3.1.86), encoded by AOY20_RS01610. KEGG R04958.
- ATP + CoA + Palmitate -> PPi + AMP + H+ + Palmitoyl-CoA in the cytosol. Palmitate:CoA ligase (AMP-forming) (EC 6.2.1.3), encoded by AOY20_RS11410 and AOY20_RS02005 and AOY20_RS03110 and AOY20_RS12340. KEGG R01280.
- NADH + H+ + (2E)-Hexadecenoyl-[acp] -> NAD + hexadecanoyl-acp in the cytosol. Hexadecanoyl-[acyl-carrier protein]:malonyl-CoA C-acyltransferase(decarboxylating, oxoacyl- and enoyl-reducing) (EC 1.3.1.9, 2.3.1.86), encoded by AOY20_RS01610. KEGG R04969.
- NADH + 2 H+ + (2E)-Tetradecenoyl-[acp] -> NAD + Myristoyl-ACP in the cytosol. Tetradecanoyl-[acyl-carrier protein]:malonyl-CoA C-acyltransferase(decarboxylating, oxoacyl- and enoyl-reducing) (EC 1.3.1.9, 2.3.1.86), encoded by AOY20_RS01610. KEGG R04966.
- NADH + H+ + (2E)-Hexenoyl-[acp] -> NAD + Hexanoyl-ACP in the cytosol. Hexanoyl-[acyl-carrier protein]:malonyl-CoA C-acyltransferase(decarboxylating, oxoacyl- and enoyl-reducing) (EC 1.3.1.9, 2.3.1.86), encoded by AOY20_RS01610. KEGG R04955.

Genes: AOY20_RS09670, AOY20_RS10730, AOY20_RS06915, AOY20_RS10425, AOY20_RS13255, AOY20_RS10420, AOY20_RS00680, AOY20_RS01610, AOY20_RS09675, AOY20_RS07660, AOY20_RS09710, AOY20_RS00885, AOY20_RS07665, AOY20_RS08245, AOY20_RS09650, AOY20_RS10470, AOY20_RS11395, AOY20_RS05150, AOY20_RS11410, AOY20_RS03110, AOY20_RS12340, AOY20_RS02005